AGORA2 Escherichia coli O104 H4 str Ec11 9450: Ascorbate and aldarate metabolism
Organism: Escherichia coli O104 H4 str Ec11 9450
8 reactions and 10 genes.

1. 2-Dehydro-3-deoxy-L-arabinonate hydro-lyase (2DDPENTHL), EC 4.2.1.43
   2-Dehydro-3-deoxy-L-pentonate -> 2,5-Dioxopentanoate + Water  (cytosol)
   Genes: WP_000048190.1 or MO3_RS19780

2. L-ascorbate 6-phosphate lactonase (ASCBPL), EC 3.1.1.-
   L-ascorbate-6-phosphate + Water -> 3-keto-L-gulonate-6-phosphate + proton  (cytosol)
   Genes: MO3_RS08465

3. galactarate dehydratase (GALCTD), EC 4.2.1.42
   D-Galactarate -> 5-Dehydro-4-deoxy-D-glucarate + Water  (cytosol)
   Genes: MO3_RS14280 or (WP_001226604.1 or MO3_RS10680)

4. 5-dehydro-4-deoxyglucarate aldolase (GLCRAL), EC 4.1.2.20
   5-Dehydro-4-deoxy-D-glucarate -> 2-Hydroxy-3-oxopropanoate + Pyruvate  (cytosol)
   Genes: MO3_RS14290

5. 2-dehydro-3-deoxyglucarate aldolase (EC 4.1.2.20) (2DH3DGLCA)
   2-Hydroxy-3-oxopropanoate + Pyruvate <-> 2-Dehydro-3-deoxy-D-glucarate  (cytosol)
   Genes: MO3_RS14290

6. glucarate dehydratase (GLCRD), EC 4.2.1.40
   D-glucarate(2-) -> 5-Dehydro-4-deoxy-D-glucarate + Water  (cytosol)
   Genes: MO3_RS16340 or WP_000098237.1

7. D-glucarate hydro-lyase (GLCRHL), EC 4.2.1.40
   D-glucarate(2-) -> 2-Dehydro-3-deoxy-D-glucarate + Water  (cytosol)
   Genes: WP_000098237.1 or MO3_RS16340

8. L-Gulono-1,4-lactone lactonohydrolase (LGCN14LACH)
   L-gulono-1,4-lactone + Water <-> L-gulonate + proton  (cytosol)
   Genes: WP_000635545.1

Genes: WP_000048190.1, MO3_RS19780, MO3_RS14290, MO3_RS08465, MO3_RS14280, WP_001226604.1, MO3_RS10680, MO3_RS16340, WP_000098237.1, WP_000635545.1